One subsystem of Path2Models BMID000000140746, a genome-scale metabolic model of Citrobacter rodentium (strain ICC168): 31 reactions and 48 genes.
The model assigns no subsystems; reactions are grouped by the KEGG pathway of their KEGG reaction, so a group may be only a fragment of its pathway. Arrows are two-way because the pipeline did not curate directions.

- H(+) + CMP + 3-sn-phosphatidyl-L-serine ⇌ a CDP-diacylglycerol + L-serine in the intracellular. CDP-diacylglycerol:L-serine 3-phosphatidyltransferase (EC 2.7.8.8), encoded by ROD_25301 or MetaCyc_GJIG_2556_MONOMER.
- H(+) + diphosphate(3-) + a CDP-diacylglycerol ⇌ H(+) + a 1,2-diacylglycerol-3-phosphate + CTP(3-) in the intracellular. CTP:phosphatidate cytidyltransferase (EC 2.7.7.41), encoded by ROD_01781 or ROD_16341 or MetaCyc_GJIG_1650_MONOMER or MetaCyc_GJIG_186_MONOMER.
- a 1,2-diacylglycerol-3-phosphate + CoA ⇌ 1-acyl-sn-glycerol 3-phosphate + acyl-CoA in the intracellular. acyl-CoA:1-acyl-sn-glycerol-3-phosphate 2-O-acyltransferase (EC 2.3.1.51), encoded by ROD_35641 or MetaCyc_GJIG_3587_MONOMER.
- CoA + 1-acyl-sn-glycerol 3-phosphate ⇌ acyl-CoA + sn-glycerol 3-phosphate(2-) in the intracellular. acyl-CoA:sn-glycerol-3-phosphate 1-O-acyltransferase (EC 2.3.1.15), encoded by ROD_11521 or ROD_36041 or ROD_37051 or MetaCyc_GJIG_3724_MONOMER.
- H2O + sn-glycero-3-phosphoethanolamine zwitterion ⇌ H(+) + ethanolamine + sn-glycerol 3-phosphate(2-) in the intracellular. sn-Glycero-3-phosphoethanolamine glycerophosphohydrolase (EC 3.1.4.2, 3.1.4.46), encoded by ROD_26511 or ROD_43791.
- NH4(+) + acetaldehyde ⇌ ethanolamine in the intracellular. ethanolamine ammonia-lyase (acetaldehyde-forming) (EC 4.3.1.7), encoded by ROD_23971 or ROD_23981 or ROD_23991 or MetaCyc_GJIG_2422_MONOMER or MetaCyc_GJIG_2423_MONOMER.
- ethanolamine + 3-sn-phosphatidyl-L-serine ⇌ sn-glycero-3-phosphoethanolamine zwitterion + L-serine in the intracellular. L-1-phosphatidylethanolamine:L-serine phosphatidyltransferase (EC 2.7.8.29), encoded by ROD_32221.
- H2O + sn-glycero-3-phosphoethanolamine zwitterion ⇌ H(+) + fatty acid anion + 1-acyl-sn-glycero-3-phosphoethanolamine in the intracellular. Phosphatidylethanolamine 2-acylhydrolase (EC 3.1.1.4), encoded by ROD_39331.
- H(+) + 2-acylglycerophosphocholine + fatty acid anion ⇌ H(+) + a 1,2-diacyl-sn-glycero-3-phosphocholine + H2O in the intracellular. Phosphatidylcholine 1-acylhydrolase (EC 3.1.1.32), encoded by ROD_39331 or MetaCyc_GJIG_3973_MONOMER.
- H(+) + fatty acid anion + 1-acylglycerophosphocholine ⇌ H(+) + a 1,2-diacyl-sn-glycero-3-phosphocholine + H2O in the intracellular. Phosphatidylcholine 2-acylhydrolase (EC 3.1.1.4), encoded by ROD_39331.
- H2O + 3-sn-phosphatidyl-L-serine ⇌ 2-acyl-sn-glycero-3-phosphoserine + fatty acid anion in the intracellular. Phosphatidylserine 1-acylhydrolase (EC 3.1.1.32), encoded by ROD_39331.
- H2O + sn-glycero-3-phosphoethanolamine zwitterion ⇌ H(+) + fatty acid anion + 2-acyl-sn-glycero-3-phosphoethanolamine in the intracellular. Phosphatidylethanolamine 1-acylhydrolase (EC 3.1.1.32), encoded by ROD_39331 or MetaCyc_GJIG_3973_MONOMER.
- H2O + 1-acyl-sn-glycero-3-phosphoethanolamine ⇌ H(+) + sn-glycero-3-phosphoethanolamine zwitterion + fatty acid anion in the intracellular. 1-Acyl-sn-glycero-3-phosphoethanolamine aldehydohydrolase (EC 3.1.1.5), encoded by ROD_39291.
- H2O + 2-acyl-sn-glycero-3-phosphoethanolamine ⇌ sn-glycero-3-phosphoethanolamine zwitterion + fatty acid anion in the intracellular. L-2-Lysophosphatidylethanolamine aldehydohydrolase (EC 3.1.1.5), encoded by ROD_39291.
- H2O + 2-acylglycerophosphocholine ⇌ H(+) + L-alpha-glycerophosphocholine + fatty acid anion in the intracellular. R02744 (EC 3.1.1.5), encoded by ROD_39291 or MetaCyc_GJIG_3969_MONOMER.
- H2O + 1-acylglycerophosphocholine ⇌ L-alpha-glycerophosphocholine + fatty acid anion in the intracellular. 1-Acyl-sn-glycero-3-phosphocholine acylhydrolase (EC 3.1.1.4, 3.1.1.5), encoded by ROD_39291.
- H2O + L-alpha-glycerophosphocholine ⇌ H(+) + sn-glycerol 3-phosphate(2-) + choline in the intracellular. sn-Glycero-3-phosphocholine glycerophosphohydrolase (EC 3.1.4.2, 3.1.4.46), encoded by ROD_26511 or ROD_43791.
- H(+) + NADH(2-) + glycerone phosphate ⇌ sn-glycerol 3-phosphate(2-) + NAD(+) in the intracellular. sn-Glycerol-3-phosphate:NAD+ 2-oxidoreductase (EC 1.1.1.261, 1.1.1.8, 1.1.1.94), encoded by ROD_42081 or MetaCyc_GJIG_4253_MONOMER.
- H(+) + NADPH + glycerone phosphate ⇌ NADP(+) + sn-glycerol 3-phosphate(2-) in the intracellular. sn-Glycerol-3-phosphate:NADP+ 2-oxidoreductase (EC 1.1.1.261, 1.1.1.94), encoded by ROD_42081 or MetaCyc_GJIG_4253_MONOMER.
- H(+) + sn-glycerol 3-phosphate(2-) + FAD ⇌ H(+) + FADH2 + glycerone phosphate in the intracellular. sn-Glycerol-3-phosphate:(acceptor) 2-oxidoreductase (EC 1.1.5.3, 1.1.99.5), encoded by ROD_26531 or ROD_26541 or ROD_26551 or ROD_43981.
- H2O + 3-(3-sn-phosphatidyl)-sn-glycerol 1-phosphate ⇌ sn-glycerol 3-phosphate(2-) + phosphate in the intracellular. Phosphatidylglycerophosphate phosphohydrolase (EC 3.1.3.27), encoded by ROD_04671 or ROD_17221 or MetaCyc_GJIG_480_MONOMER or MetaCyc_GJIG_1737_MONOMER.
- H(+) + diphosphate(3-) + CDP-glycerol(2-) ⇌ H(+) + CTP(3-) + sn-glycerol 3-phosphate(2-) in the intracellular. CTP:sn-glycerol-3-phosphate cytidylyltransferase (EC 2.7.7.39), encoded by ROD_02971 or MetaCyc_GJIG_314_MONOMER.
- H(+) + a 1,2-diacylglycerol-3-phosphate + CDP ⇌ 1,2-diacyl-sn-glycerol + CTP(3-) in the intracellular. CTP:1,2-diacyl-sn-glycerol 3-phosphotransferase (EC 2.7.1.174), encoded by ROD_37041.
- H(+) + a 1,2-diacylglycerol-3-phosphate + ADP ⇌ ATP + 1,2-diacyl-sn-glycerol in the intracellular. ATP:1,2-diacylglycerol 3-phosphotransferase (EC 2.7.1.107), encoded by ROD_37041 or MetaCyc_GJIG_3723_MONOMER.
- 1,2-diacyl-sn-glycerol + phosphate ⇌ a 1,2-diacylglycerol-3-phosphate + H2O in the intracellular. 1,2-diacyl-sn-glycerol 3-phosphate phosphohydrolase (EC 3.1.3.4, 3.1.3.81), encoded by ROD_37041.
- H2O + a CDP-diacylglycerol ⇌ 2 H(+) + a 1,2-diacylglycerol-3-phosphate + CMP in the intracellular. CDP-diacylglycerol phosphatidylhydrolase (EC 3.6.1.26), encoded by ROD_38321 or MetaCyc_GJIG_3866_MONOMER.
- H(+) + CMP + 3-(3-sn-phosphatidyl)-sn-glycerol 1-phosphate ⇌ a CDP-diacylglycerol + sn-glycerol 3-phosphate(2-) in the intracellular. CDP-diacylglycerol:sn-glycerol-3-phosphate 3-phosphatidyltransferase (EC 2.7.8.5), encoded by ROD_19671 or MetaCyc_GJIG_1987_MONOMER.
- H(+) + CMP + a cardiolipin ⇌ a CDP-diacylglycerol + sn-glycerol 3-phosphate(2-) in the intracellular. CDP-diacylglycerol:phosphatidylglycerol 3-phosphatidyltransferase (EC 2.7.8.-, 2.7.8.5), encoded by ROD_07891 or ROD_17591 or MetaCyc_GJIG_1774_MONOMER.
- alditol + a cardiolipin ⇌ 2 sn-glycerol 3-phosphate(2-) in the intracellular. R07390 (EC 2.7.8.-), encoded by ROD_07891 or ROD_17591 or MetaCyc_GJIG_1774_MONOMER.
- H(+) + 3-sn-phosphatidyl-L-serine ⇌ CO(2) + sn-glycero-3-phosphoethanolamine zwitterion in the intracellular. Phsophatidyl-L-serine carboxy-lyase (EC 4.1.1.65), encoded by ROD_32221 or MetaCyc_GJIG_3252_MONOMER.
- 2-acyl-sn-glycero-3-phosphoethanolamine + acyl-[acyl-carrier protein] ⇌ sn-glycero-3-phosphoethanolamine zwitterion + holo-[acyl-carrier protein] in the intracellular. 2-Acyl-sn-glycero-3-phosphoethanolamine O-acyltransferase (EC 2.3.1.40), encoded by ROD_28791 or MetaCyc_GJIG_2920_MONOMER.

Genes: ROD_25301, MetaCyc_GJIG_2556_MONOMER, ROD_35641, MetaCyc_GJIG_3587_MONOMER, ROD_11521, ROD_36041, ROD_37051, MetaCyc_GJIG_3724_MONOMER, ROD_37041, MetaCyc_GJIG_3723_MONOMER, ROD_39331, MetaCyc_GJIG_3973_MONOMER, ROD_26511, ROD_43791, ROD_42081, MetaCyc_GJIG_4253_MONOMER, ROD_26531, ROD_26541, ROD_26551, ROD_43981, ROD_23971, ROD_23981, ROD_23991, MetaCyc_GJIG_2422_MONOMER, MetaCyc_GJIG_2423_MONOMER, ROD_04671, ROD_17221, MetaCyc_GJIG_480_MONOMER, MetaCyc_GJIG_1737_MONOMER, ROD_39291, ROD_01781, ROD_16341, MetaCyc_GJIG_1650_MONOMER, MetaCyc_GJIG_186_MONOMER, ROD_02971, MetaCyc_GJIG_314_MONOMER, MetaCyc_GJIG_3969_MONOMER, ROD_32221, MetaCyc_GJIG_3252_MONOMER, ROD_28791, MetaCyc_GJIG_2920_MONOMER, ROD_38321, MetaCyc_GJIG_3866_MONOMER, ROD_19671, MetaCyc_GJIG_1987_MONOMER, ROD_07891, ROD_17591, MetaCyc_GJIG_1774_MONOMER

Subsystem: Glycerophospholipid metabolism